One subsystem of SRR9222513.asm1 (Gibbons-Lab/2021_microbiome_course_data), a genome-scale metabolic model of an organism or community that the file does not name: 65 reactions and 11 genes.
The model file names no subsystems; reactions are grouped by the subsystem or pathway that their identifiers have in BiGG, VMH, KEGG or MetaCyc, so a group may be only a fragment of its pathway.

1. 2 5 diketo D gluconate transport via diffusion  extracellular to periplasm
   2,5-diketo-D-gluconate [extracellular space] <-> 2,5-diketo-D-gluconate [periplasm]

2. Trans 4 hydroxy L proline transport  extracellular
   Trans 4 Hydroxy L proline [extracellular space] <-> Trans 4 Hydroxy L proline [periplasm]

3. 6 acetylthiohexanoic acid transport via diffusion  extracellular to periplasm
   6 acetylthiohexanoic acid [extracellular space] -> 6 acetylthiohexanoic acid [periplasm]

4. L Alaninylhistidine transport via diffusion  extracellular to periplasm
   L alaninylhistidine [extracellular space] <-> L alaninylhistidine [periplasm]

5. L Alaninylleucine transport via diffusion  extracellular to periplasm
   L alaninylleucine [extracellular space] <-> L alaninylleucine [periplasm]

6. L Alaninylthreonine transport via diffusion  extracellular to periplasm
   L alaninylthreonine [extracellular space] <-> L alaninylthreonine [periplasm]

7. L Alaninyltryptophan transport via diffusion  extracellular to periplasm
   L alaninyltryptophan [extracellular space] <-> L alaninyltryptophan [periplasm]

8. Ampicilin transport  extracellular
   Ampicillin [extracellular space] <-> Ampicillin [periplasm]

9. Benzoate transport via diffusion (extracellular to periplasm)
   Benzoate [extracellular space] <-> Benzoate [periplasm]

10. Chloramphenicol transport via TolC system
   Chloramphenicol [periplasm] + H+ [periplasm] -> Chloramphenicol [extracellular space] + H+ [cytosol]
   Genes: (k141_58_2 and k141_58_3) or (k141_126_29 and k141_126_30 and k141_126_31) or (k141_58_2 and k141_58_3 and k141_58_4)

11. Co transport via diffusion (extracellular to periplasm)
   Carbon monoxide [extracellular space] <-> Carbon monoxide [periplasm]
   Genes: none (spontaneous)

12. Cupper transport via ton system  extracellular
   Copper [extracellular space] + H+ [periplasm] -> Copper [periplasm] + H+ [cytosol]
   Genes: k141_149_34 and k141_149_35

13. Fatty acid (dodecanoate) transport via facilitated irreversible diffusion (extracellular to periplasm)
   Dodecanoate (n-C12:0) [extracellular space] -> Dodecanoate (n-C12:0) [periplasm]
   Genes: k141_49_12

14. Doxorubicin transport via TolC system
   Doxorubicin [periplasm] + H+ [periplasm] -> Doxorubicin [extracellular space] + H+ [cytosol]
   Genes: k141_58_2 and k141_58_3

15. Ferric-dicitrate transport via ton system (extracellular)
   Fe(III)dicitrate [extracellular space] + H+ [periplasm] -> Fe(III)dicitrate [periplasm] + H+ [cytosol]
   Genes: (k141_149_34 and k141_149_35) or (k141_149_34 and k141_149_35 and k141_150_25)

16. Fe-enterobactin transport via ton system (extracellular)
   Fe-enterobactin [extracellular space] + H+ [periplasm] -> Fe-enterobactin [periplasm] + H+ [cytosol]
   Genes: (k141_149_34 and k141_149_35) or (k141_149_34 and k141_149_35 and k141_150_25)

17. Fusidic acid transport via TolC system
   Fusidic acid [periplasm] + H+ [periplasm] -> Fusidic acid [extracellular space] + H+ [cytosol]
   Genes: k141_58_2 and k141_58_3

18. L Glycinylglutamine transport via diffusion  extracellular to periplasm
   L glycinylglutamine [extracellular space] <-> L glycinylglutamine [periplasm]

19. L Histidinylglycine transport via diffusion  extracellular to periplasm
   L glycinylglutamate [extracellular space] <-> L glycinylglutamate [periplasm]

20. L Glycinylglycine transport via diffusion  extracellular to periplasm
   Glycylglycine [extracellular space] <-> Glycylglycine [periplasm]

21. L Glycinylmethionine transport via diffusion  extracellular to periplasm
   L Glycinylmethionine [extracellular space] <-> L Glycinylmethionine [periplasm]

22. L GlyPhe transport via diffusion  extracellular to periplasm
   Glycylphenylalanine [extracellular space] <-> Glycylphenylalanine [periplasm]

23. L Glycinylserine transport via diffusion  extracellular to periplasm
   L glycinylserine [extracellular space] <-> L glycinylserine [periplasm]

24. Bicarbonate transport via diffusion (extracellular to periplasm)
   Bicarbonate [extracellular space] <-> Bicarbonate [periplasm]

25. Hexadecanoate transport via facilitated irreversible diffusion (extracellular to periplasm)
   Hexadecanoate (n-C16:0) [extracellular space] -> Hexadecanoate (n-C16:0) [periplasm]
   Genes: k141_49_12

26. Hexadecenoate transport via facilitated irreversible diffusion (extracellular to periplasm)
   Hexadecenoate (n-C16:1) [extracellular space] -> Hexadecenoate (n-C16:1) [periplasm]
   Genes: k141_49_12

27. L Histidinylglycine transport via diffusion  extracellular to periplasm
   L histidinylglycine [extracellular space] <-> L histidinylglycine [periplasm]

28. L Histidinylhistidine transport via diffusion  extracellular to periplasm
   L histidinylhistidine [extracellular space] <-> L histidinylhistidine [periplasm]

29. Heptanoate transport via diffusion  extracellular to periplasm
   Heptanoate [extracellular space] -> Heptanoate [periplasm]

30. Inosine transport via diffusion (extracellular to periplasm)
   Inosine [extracellular space] <-> Inosine [periplasm]

31. Leucylleucine transport via diffusion  extracellular to periplasm
   Leucylleucine [extracellular space] <-> Leucylleucine [periplasm]

32. Maltohexaose transport via diffusion (extracellular to periplasm) irreversible
   Maltohexaose [extracellular space] -> Maltohexaose [periplasm]

33. MaltoseMaltotriose transport via diffusion (extracellular to periplasm) irreversible
   Maltose [extracellular space] -> Maltose [periplasm]

34. M xylene  outer membrane porin transport
   M-Xylene [extracellular space] <-> M-Xylene [periplasm]

35. Nonanoate transport via diffusion  extracellular to periplasm
   Nonanoate [extracellular space] -> Nonanoate [periplasm]

36. Octadecanoate transport via facilitated irreversible diffusion (extracellular to periplasm)
   Octadecanoate (n-C18:0) [extracellular space] -> Octadecanoate (n-C18:0) [periplasm]
   Genes: k141_49_12

37. Octadecenoate (n-C18:1) transport via facilitated irreversible diffusion (extracellular to periplasm)
   Octadecenoate (n-C18:1) [extracellular space] -> Octadecenoate (n-C18:1) [periplasm]
   Genes: k141_49_12

38. 1  Phenyldecanoic acid transport via diffusion  extracellular to periplasm
   10 Phenyldecanoic acid [extracellular space] -> 10 Phenyldecanoic acid [periplasm]

39. 7 Phenylheptanoic acid transport via diffusion  extracellular to periplasm
   7 Phenylheptanoic acid [extracellular space] -> 7 Phenylheptanoic acid [periplasm]

40. 6 Phenylhexanoic transport via diffusion  extracellular to periplasm
   6 Phenylhexanoic acid [extracellular space] -> 6 Phenylhexanoic acid [periplasm]

41. 9 Phenylnonanoic acid transport via diffusion  extracellular to periplasm
   9 Phenylnonanoic acid [extracellular space] -> 9 Phenylnonanoic acid [periplasm]

42. 8 Phenyloctanoic acid transport via diffusion  extracellular to periplasm
   8 Phenyloctanoic acid [extracellular space] -> 8 Phenyloctanoic acid [periplasm]

43. 5 Phenylvaleric acid transport via diffusion  extracellular to periplasm
   5 phenylvaleric acid [extracellular space] -> 5 phenylvaleric acid [periplasm]

44. Pentanoate transport via diffusion (extracellular to periplasm)
   Pentanoate [extracellular space] <-> Pentanoate [periplasm]

45. P xylene  outer membrane porin transport
   P-methyltoluene [extracellular space] <-> P-methyltoluene [periplasm]

46. R 3 Hydroxy acid transport diffusion C70  extracellular to periplasm
   3 hydroxyheptanoic acid [periplasm] <-> 3 hydroxyheptanoic acid [extracellular space]

47. R 3 Hydroxy acid transport diffusion C90  extracellular to periplasm
   3 hydroxynonanoic acid [periplasm] <-> 3 hydroxynonanoic acid [extracellular space]

48. R 3 Hydroxyphenyl acid transport diffusion C100  extracellularperiplasm
   3 Hydroxy 10 phenyldecanoic acid [periplasm] <-> 3 Hydroxy 10 phenyldecanoic acid [extracellular space]

49. R 3 Hydroxyphenyl acid transport diffusion C50  extracellularperiplasm
   3 Hydroxy 5 phenylpentanoic acic [periplasm] <-> 3 Hydroxy 5 phenylpentanoic acic [extracellular space]

50. R 3 Hydroxyphenyl acid transport diffusion C60  extracellularperiplasm
   3 Hydroxy 6 phenylhexanoic acid [periplasm] <-> 3 Hydroxy 6 phenylhexanoic acid [extracellular space]

51. R 3 Hydroxyphenyl acid transport diffusion C70  extracellularperiplasm
   3 Hydroxy 7 phenylheptanoic acid [periplasm] <-> 3 Hydroxy 7 phenylheptanoic acid [extracellular space]

52. R 3 Hydroxyphenyl acid transport diffusion C80  extracellularperiplasm
   3 Hydroxy 8 phenyloctanoic acid [periplasm] <-> 3 Hydroxy 8 phenyloctanoic acid [extracellular space]

53. R 3 Hydroxyphenyl acid transport diffusion C90  extracellularperiplasm
   3 Hydroxy 9 phenylnonanoic acid [periplasm] <-> 3 Hydroxy 9 phenylnonanoic acid [extracellular space]

54. R 3 Hydroxyacetylthio acid transport diffusion C60  extracellularperiplasm
   3 Hydroxy 6acetylthiohexanoic acid [periplasm] <-> 3 Hydroxy 6acetylthiohexanoic acid [extracellular space]

55. Salmochelin S4 Fe III transport via ton system extracellular
   H+ [periplasm] + Salmochelin-S4-Fe-III [extracellular space] -> H+ [cytosol] + Salmochelin-S4-Fe-III [periplasm]
   Genes: (k141_149_34 and k141_149_35) or (k141_149_34 and k141_149_35 and k141_150_25)

56. Siroheme ton dependend transport system  extracellular to periplasm
   H+ [periplasm] + Siroheme [extracellular space] -> H+ [cytosol] + Siroheme [periplasm]
   Genes: k141_149_34 and k141_149_35 and k141_32_11

57. Trinitrotoluene transport via diffusion  extracellular to periplasm  irreversible
   2 4 6 Trinitrotoluene [extracellular space] -> 2 4 6 Trinitrotoluene [periplasm]

58. Toluene  outer membrane porin transport
   Toluene [extracellular space] <-> Toluene [periplasm]

59. Tetradecanoate transport via facilitated irreversible diffusion (extracellular to periplasm)
   Tetradecanoate (n-C14:0) [extracellular space] -> Tetradecanoate (n-C14:0) [periplasm]
   Genes: k141_49_12

60. Tetradecenoate transport via facilitated irreversible diffusion (extracellular to periplasm)
   Tetradecenoate (n-C14:1) [extracellular space] -> Tetradecenoate (n-C14:1) [periplasm]
   Genes: k141_49_12

61. Tetracycline transport via TolC system
   H+ [periplasm] + Tetracycline [periplasm] -> H+ [cytosol] + Tetracycline [extracellular space]
   Genes: (k141_58_2 and k141_58_3) or (k141_126_29 and k141_126_30 and k141_126_31) or (k141_58_2 and k141_58_3 and k141_58_4)

62. Novobiocin transport via diffusion (extracellular to periplasm)
   Novobiocin [extracellular space] <-> Novobiocin [periplasm]
   Genes: none (spontaneous)

63. Novobiocin transport via TolC system
   H+ [periplasm] + Novobiocin [periplasm] -> H+ [cytosol] + Novobiocin [extracellular space]
   Genes: k141_58_2 and k141_58_3

64. Protoheme transport irreversible out via diffusion (periplasm to extracellular)
   Protoheme [periplasm] -> Protoheme [extracellular space]

65. Heme ton dependend transport system  extracellular to periplasm
   H+ [periplasm] + Protoheme [extracellular space] -> H+ [cytosol] + Protoheme [periplasm]
   Genes: k141_149_34 and k141_149_35 and k141_32_11

Genes: k141_58_2, k141_58_3, k141_126_29, k141_126_30, k141_126_31, k141_58_4, k141_149_34, k141_149_35, k141_49_12, k141_150_25, k141_32_11

Subsystem: Transport, Outer Membrane